One subsystem of P. distasonis H1 (complicatedZ/CGP), a genome-scale metabolic model of an organism or community that the file does not name: 10 reactions and 12 genes.
The model file names no subsystems; reactions are grouped by the subsystem or pathway that their identifiers have in BiGG, VMH, KEGG or MetaCyc, so a group may be only a fragment of its pathway.

1. UDP-glucose:NAD+ 6-oxidoreductase, EC 1.1.1.22
   H2O + 2 NAD + UDP-glucose <-> 2 NADH + 3 H+ + UDPglucuronate  (cytosol)
   Genes: BHIDAHBG_01822 or BHIDAHBG_00090 or BHIDAHBG_01450 or BHIDAHBG_01451 or BHIDAHBG_00030

2. D-xylose aldose-ketose-isomerase, EC 5.3.1.5
   Xylose <-> D-Lyxulose  (cytosol)
   Genes: BHIDAHBG_00680

3. ATP:D-xylulose 5-phosphotransferase, EC 2.7.1.17
   ATP + D-Lyxulose -> ADP + H+ + D-Xylulose5-phosphate  (cytosol)
   Genes: BHIDAHBG_00681

4. D-Galacturonate aldose-ketose-isomerase, EC 5.3.1.12
   D-Galacturonate <-> D-Tagaturonate  (cytosol)
   Genes: BHIDAHBG_03676

5. D-Galacturonate aldose-ketose-isomerase, EC 5.3.1.12
   galacturonate <-> D-Tagaturonate  (cytosol)
   Genes: BHIDAHBG_03676

6. ATP:L-xylulose 1-phosphotransferase, EC 2.7.1.5
   ATP + L-Lyxulose -> ADP + H+ + L-Xylulose 1-phosphate  (cytosol)
   Genes: BHIDAHBG_00181

7. D-Mannonate:NAD+ 5-oxidoreductase, EC 1.1.1.57
   NAD + D-Mannonate <-> NADH + H+ + D-Fructuronate  (cytosol)
   Genes: BHIDAHBG_02232

8. D-glucuronate aldose-ketose-isomerase, EC 5.3.1.12
   Glucuronate <-> D-Fructuronate  (cytosol)
   Genes: BHIDAHBG_03676

9. D-mannonate hydro-lyase, EC 4.2.1.8
   D-Mannonate -> H2O + 2-keto-3-deoxygluconate  (cytosol)
   Genes: BHIDAHBG_02233

10. L-lyxose aldose-ketose-isomerase, EC 5.3.1.-
   L-Lyxulose <-> L-Lyxose  (cytosol)
   Genes: BHIDAHBG_00182

Subsystem: Pentose and glucuronate interconversions